A KEGG organism pathway
Organism: Aphelocoma coerulescens (scrub jay) (Eukaryotes > Animals > Birds > Passeriformes)
Derived from the reference map by orthology, which does not show that the pathway is active here.
Only part of this genome's gene assignments is listed here. (part 10 of 12)

Further reactions:
  3-Methoxy-4-hydroxyphenylglycolaldehyde <=> 3-Methoxy-4-hydroxymandelate. 3-Methoxy-4-hydroxyphenylglycolaldehyde + NADP+ + H2O <=> 3-Methoxy-4-hydroxymandelate + NADPH + H+ (R04892, EC 1.2.1.5). Catalysed by aldehyde dehydrogenase (NAD(P)+): 138110738.
  3,4-Dihydroxymandelaldehyde <=> 3,4-Dihydroxyphenylethyleneglycol. 3,4-Dihydroxyphenylethyleneglycol + NAD+ <=> 3,4-Dihydroxymandelaldehyde + NADH + H+ (R04880, EC 1.1.1.1). Catalysed by S-(hydroxymethyl)glutathione dehydrogenase / alcohol dehydrogenase: 138109533; alcohol dehydrogenase 1/7: 138109536.
  3,4-Dihydroxyphenylethyleneglycol <=> 3-Methoxy-4-hydroxyphenylethyleneglycol. S-Adenosyl-L-methionine + 3,4-Dihydroxyphenylethyleneglycol <=> S-Adenosyl-L-homocysteine + 3-Methoxy-4-hydroxyphenylethyleneglycol (R04881, EC 2.1.1.6). Catalysed by catechol O-methyltransferase: 138114294, COMT.
  3,4-Dihydroxymandelaldehyde <=> 3,4-Dihydroxymandelate. 3,4-Dihydroxymandelaldehyde + NAD+ + H2O <=> 3,4-Dihydroxymandelate + NADH + H+ (R04882, EC 1.2.1.5). Catalysed by aldehyde dehydrogenase (NAD(P)+): 138110738.
  3,4-Dihydroxymandelate <=> 3-Methoxy-4-hydroxymandelate. S-Adenosyl-L-methionine + 3,4-Dihydroxymandelate <=> S-Adenosyl-L-homocysteine + 3-Methoxy-4-hydroxymandelate (R04887, EC 2.1.1.6). Catalysed by catechol O-methyltransferase: 138114294, COMT.
  3,4-Dihydroxymandelaldehyde <=> 3,4-Dihydroxymandelate. 3,4-Dihydroxymandelaldehyde + NADP+ + H2O <=> 3,4-Dihydroxymandelate + NADPH + H+ (R04883, EC 1.2.1.5). Catalysed by aldehyde dehydrogenase (NAD(P)+): 138110738.
  L-Noradrenaline <=> L-Normetanephrine. S-Adenosyl-L-methionine + L-Noradrenaline <=> S-Adenosyl-L-homocysteine + L-Normetanephrine (R02534, EC 2.1.1.6). Catalysed by catechol O-methyltransferase: 138114294, COMT.
  L-Normetanephrine <=> 3-Methoxy-4-hydroxyphenylglycolaldehyde. L-Normetanephrine + H2O + Oxygen <=> 3-Methoxy-4-hydroxyphenylglycolaldehyde + Ammonia + Hydrogen peroxide (R04893, EC 1.4.3.4). Catalysed by monoamine oxidase: MAOB, 138115947.
  L-Glutamate 5-semialdehyde <=> L-Glutamate. L-Glutamate 5-semialdehyde + NAD+ + H2O <=> L-Glutamate + NADH + H+ (R00245, EC 1.2.1.88). Catalysed by 1-pyrroline-5-carboxylate dehydrogenase: ALDH4A1.
  3'-Phosphoadenylyl sulfate <=> Adenylyl sulfate. 3'-Phosphoadenylyl sulfate + H2O <=> Adenylyl sulfate + Orthophosphate (R00508, EC 3.1.3.7). Catalysed by 3'(2'), 5'-bisphosphate nucleotidase: BPNT1 (138107806); Golgi-resident PAP phosphatase: BPNT2 (138105125).
  UDP-alpha-D-galactose <=> Lactose. UDP-alpha-D-galactose + D-Glucose <=> UDP + Lactose (R00503, EC 2.4.1.22). Catalysed by beta-1,4-galactosyltransferase 1: B4GALT1; beta-1,4-galactosyltransferase 2: B4GALT2.
  Lactose <=> alpha-D-Glucose + D-Galactose. Lactose + H2O <=> alpha-D-Glucose + D-Galactose (R01678, EC 3.2.1.108, 3.2.1.23). Catalysed by lactase-phlorizin hydrolase: LCT (138113206); beta-galactosidase: GLB1.
  Raffinose <=> Sucrose. Raffinose + H2O <=> D-Galactose + Sucrose (R01103, EC 3.2.1.22). Catalysed by alpha-galactosidase: GLA (138110547).
  Melibiose <=> D-Glucose. Melibiose + H2O <=> D-Galactose + D-Glucose (R01101, EC 3.2.1.22). Catalysed by alpha-galactosidase: GLA.
  D-Gal alpha 1->6D-Gal alpha 1->6D-Glucose <=> D-Galactose. D-Gal alpha 1->6D-Gal alpha 1->6D-Glucose + H2O <=> D-Galactose + Melibiose (R05549, EC 3.2.1.22). Catalysed by alpha-galactosidase: GLA.
  Raffinose <=> Stachyose. Stachyose + H2O <=> Raffinose + D-Galactose (R03634, EC 3.2.1.22). Catalysed by alpha-galactosidase: GLA.
  1-Alkyl-2-acylglycerol <=> 1-Alkyl-2-acylglycerophosphoethanolamine. CDP-ethanolamine + 1-Alkyl-2-acylglycerol <=> CMP + 1-Alkyl-2-acylglycerophosphoethanolamine (R06364, EC 2.7.8.1). Catalysed by ethanolaminephosphotransferase: 138105077, SELENOI; choline/ethanolamine phosphotransferase: CEPT1.
  sn-Glycerol 3-phosphate <=> Glycerone phosphate. sn-Glycerol 3-phosphate + NAD+ <=> Glycerone phosphate + NADH + H+ (R00842, EC 1.1.1.8). Catalysed by glycerol-3-phosphate dehydrogenase (NAD+): GPD1 (138099994), GPD1L (138106566), 138113162.
  sn-Glycerol 3-phosphate <=> Glycerol. ATP + Glycerol <=> ADP + sn-Glycerol 3-phosphate (R00847, EC 2.7.1.30). Catalysed by glycerol kinase: GK (138120686).
  sn-Glycerol 3-phosphate <=> Glycerone phosphate. sn-Glycerol 3-phosphate + FAD <=> Glycerone phosphate + FADH2 (R00848, EC 1.1.5.3). Catalysed by glycerol-3-phosphate dehydrogenase: GPD2 (138113256).
  Acylglycerone phosphate <=> O-Alkylglycerone phosphate. Acylglycerone phosphate + Long-chain alcohol <=> O-Alkylglycerone phosphate + Long-chain acid anion (R04311, EC 2.5.1.26). Catalysed by alkyldihydroxyacetonephosphate synthase: AGPS (138112934).
  1-Alkyl-2-acetyl-sn-glycerol <=> 2-Acetyl-1-alkyl-sn-glycero-3-phosphocholine. CDP-choline + 1-Alkyl-2-acetyl-sn-glycerol <=> CMP + 2-Acetyl-1-alkyl-sn-glycero-3-phosphocholine (R04321, EC 2.7.8.2). Catalysed by diacylglycerol cholinephosphotransferase: CHPT1; choline/ethanolamine phosphotransferase: CEPT1.
  2-Acetyl-1-alkyl-sn-glycero-3-phosphocholine <=> 1-Organyl-2-lyso-sn-glycero-3-phosphocholine. Acetyl-CoA + 1-Organyl-2-lyso-sn-glycero-3-phosphocholine <=> CoA + 2-Acetyl-1-alkyl-sn-glycero-3-phosphocholine (R03437, EC 2.3.1.67). Catalysed by lysophosphatidylcholine acyltransferase / lyso-PAF acetyltransferase: LPCAT1 (138104895), LPCAT2 (138116908).
  1-Organyl-2-lyso-sn-glycero-3-phosphocholine <=> 1-Radyl-2-acyl-sn-glycero-3-phosphocholine. Acyl-CoA + 1-Organyl-2-lyso-sn-glycero-3-phosphocholine <=> CoA + 1-Radyl-2-acyl-sn-glycero-3-phosphocholine (R03438, EC 2.3.1.23). Catalysed by lysophosphatidylcholine acyltransferase / lyso-PAF acetyltransferase: LPCAT1, LPCAT2.
  1-Organyl-2-lyso-sn-glycero-3-phosphocholine <=> 1-Radyl-2-acyl-sn-glycero-3-phosphocholine. 1-Radyl-2-acyl-sn-glycero-3-phosphocholine + H2O <=> 1-Organyl-2-lyso-sn-glycero-3-phosphocholine + Carboxylate (R07387, EC 3.1.1.4). Catalysed by secretory phospholipase A2: PLA2G12A, PLA2G12B, 138112709, PLA2G10, PLA2G1B, PLA2G3, PROCA1, 138121433, 138121435; phospholipase B1, membrane-associated: PLB1; cytosolic phospholipase A2: 138111507, PLA2G4A; calcium-independent phospholipase A2: PLA2G6.
  2-Acetyl-1-alkyl-sn-glycero-3-phosphocholine <=> 1-Organyl-2-lyso-sn-glycero-3-phosphocholine. 2-Acetyl-1-alkyl-sn-glycero-3-phosphocholine + H2O <=> 1-Organyl-2-lyso-sn-glycero-3-phosphocholine + Acetate (R04452, EC 3.1.1.47). Catalysed by platelet-activating factor acetylhydrolase: PLA2G7 (138108715), PAFAH2 (138121837); platelet-activating factor acetylhydrolase IB subunit alpha: PAFAH1B1 (138120780); platelet-activating factor acetylhydrolase IB subunit beta/gamma: PAFAH1B2 (138098333).
  1,2-Diacyl-sn-glycerol <=> Phosphatidate. ATP + 1,2-Diacyl-sn-glycerol <=> ADP + Phosphatidate (R02240, EC 2.7.1.107). Catalysed by diacylglycerol kinase (ATP): DGKA (138100971), 138106396, DGKH (138107914), 138114746.
  N-Acetyl-D-glucosamine 6-phosphate <=> D-Glucosamine 6-phosphate. N-Acetyl-D-glucosamine 6-phosphate + H2O <=> D-Glucosamine 6-phosphate + Acetate (R02059, EC 3.5.1.25). Catalysed by N-acetylglucosamine-6-phosphate deacetylase: AMDHD2 (138118785).
  cis-4-Hydroxy-D-proline <=> 1-Pyrroline-4-hydroxy-2-carboxylate. cis-4-Hydroxy-D-proline + Oxygen <=> 1-Pyrroline-4-hydroxy-2-carboxylate + Hydrogen peroxide (R04221, EC 1.4.3.3). Catalysed by D-amino-acid oxidase: DAO.
  3-(Methylthio)propanoate <=> 1,2-Dihydroxy-5-(methylthio)pent-1-en-3-one. 1,2-Dihydroxy-5-(methylthio)pent-1-en-3-one + Oxygen <=> 3-(Methylthio)propanoate + Formate + CO (R07363, EC 1.13.11.53). Catalysed by 1,2-dihydroxy-3-keto-5-methylthiopentene dioxygenase: ADI1.
  Ethylene oxide <=> Ethylene glycol. Ethylene oxide + H2O <=> Ethylene glycol (R05842, EC 3.3.2.10). Catalysed by soluble epoxide hydrolase / lipid-phosphate phosphatase: EPHX2 (138108784).
  Phytic acid <=> 1-Diphosinositol pentakisphosphate. ATP + Phytic acid <=> ADP + 1-Diphosinositol pentakisphosphate (R05799, EC 2.7.4.24). Catalysed by inositol-hexakisphosphate/diphosphoinositol-pentakisphosphate 1-kinase: PPIP5K1 (138116419).
  1-Diphosinositol pentakisphosphate <=> 1D-myo-Inositol 1,5-bis(diphosphate) 2,3,4,6-tetrakisphosphate. ATP + 1-Diphosinositol pentakisphosphate <=> ADP + 1D-myo-Inositol 1,5-bis(diphosphate) 2,3,4,6-tetrakisphosphate (R10548, EC 2.7.4.21). Catalysed by inositol-hexakisphosphate 5-kinase: IP6K3 (138098989), IP6K2 (138117321), IP6K1 (138117519).
  Phytic acid <=> 5-PP-InsP5. ATP + Phytic acid <=> ADP + 5-PP-InsP5 (R09087, EC 2.7.4.21). Catalysed by inositol-hexakisphosphate 5-kinase: IP6K3, IP6K2, IP6K1.
  5-PP-InsP5 <=> 1D-myo-Inositol 1,5-bis(diphosphate) 2,3,4,6-tetrakisphosphate. ATP + 5-PP-InsP5 <=> ADP + 1D-myo-Inositol 1,5-bis(diphosphate) 2,3,4,6-tetrakisphosphate (R08964, EC 2.7.4.24). Catalysed by inositol-hexakisphosphate/diphosphoinositol-pentakisphosphate 1-kinase: PPIP5K1.
  Calcidiol <=> Secalciferol. Calcidiol + 2 Reduced adrenal ferredoxin + 2 H+ + Oxygen <=> Secalciferol + 2 Oxidized adrenal ferredoxin + H2O (R09516, EC 1.14.15.16). Catalysed by vitamin D3 24-hydroxylase: CYP24A1 (138120945).
  Calcitriol <=> Calcitetrol. Calcitriol + 2 Reduced adrenal ferredoxin + 2 H+ + Oxygen <=> Calcitetrol + 2 Oxidized adrenal ferredoxin + H2O (R09515, EC 1.14.15.16). Catalysed by vitamin D3 24-hydroxylase: CYP24A1.
  1-Acylglycerol <=> 1-Acyl-sn-glycerol 3-phosphate. ATP + 1-Acylglycerol <=> ADP + 1-Acyl-sn-glycerol 3-phosphate (R02757, EC 2.7.1.94). Catalysed by acylglycerol kinase: AGK (138104206).
  1-Acylglycerol <=> 1,2-Diacyl-sn-glycerol. Acyl-CoA + 1-Acylglycerol <=> CoA + 1,2-Diacyl-sn-glycerol (R03755, EC 2.3.1.22). Catalysed by 2-acylglycerol O-acyltransferase 3: 138101157; 2-acylglycerol O-acyltransferase 2: MOGAT2 (138100557); 2-acylglycerol O-acyltransferase 1: MOGAT1 (138114897).
  1-Acylglycerol <=> 1,2-Diacyl-sn-glycerol. 2,3-Dehydroacyl-CoA + 1-Acylglycerol <=> CoA + 1,2-Diacyl-sn-glycerol (R03756, EC 2.3.1.22). Catalysed by 2-acylglycerol O-acyltransferase 3: 138101157; 2-acylglycerol O-acyltransferase 2: MOGAT2; 2-acylglycerol O-acyltransferase 1: MOGAT1.
  Lactosylceramide <=> Globotriaosylceramide. H2O + Globotriaosylceramide <=> D-Galactose + Lactosylceramide (R05961, EC 3.2.1.22). Catalysed by alpha-galactosidase: GLA.
  Globotriaosylceramide <=> Globoside. H2O + Globoside <=> N-Acetyl-D-galactosamine + Globotriaosylceramide (R05963, EC 3.2.1.52). Catalysed by hexosaminidase: HEXB, HEXA.
  Globoside <=> Galactosylgloboside. UDP-D-galactose + Globoside <=> UDP + Galactosylgloboside (R05964, EC 2.4.1.-). Catalysed by beta-1,3-galactosyltransferase 5: B3GALT5.
  Galactosylgloboside <=> Monosialylgalactosylgloboside. CMP-N-acetylneuraminate + Galactosylgloboside <=> CMP + Monosialylgalactosylgloboside (R05967, EC 2.4.3.2). Catalysed by beta-galactoside alpha-2,3-sialyltransferase (sialyltransferase 4A): ST3GAL1; beta-galactoside alpha-2,3-sialyltransferase (sialyltransferase 4B): ST3GAL2.
  Monosialylgalactosylgloboside <=> V3(NeuAc)2-Gb5Cer. Monosialylgalactosylgloboside + CMP-N-acetylneuraminate <=> V3(NeuAc)2-Gb5Cer + CMP (R13175, EC 2.4.3.8). Catalysed by alpha-N-acetylneuraminate alpha-2,8-sialyltransferase (sialyltransferase 8A): ST8SIA1.
  Globoside <=> IV4-alpha-Gal-Gb4Cer. UDP-D-galactose + Globoside <=> UDP + IV4-alpha-Gal-Gb4Cer (R11376, EC 2.4.1.228). Catalysed by lactosylceramide 4-alpha-galactosyltransferase: 138104261, A4GALT.
  IV4-alpha-Gal-Gb4Cer <=> NORint. UDP-N-acetyl-D-galactosamine + IV4-alpha-Gal-Gb4Cer <=> UDP + NORint (R11379, EC 2.4.1.79). Catalysed by galactosylgalactosylglucosylceramide beta-D-acetylgalactosaminyltransferase: B3GALNT1.
  NORint <=> NOR2 antigen. UDP-D-galactose + NORint <=> UDP + NOR2 antigen (R11377, EC 2.4.1.228). Catalysed by lactosylceramide 4-alpha-galactosyltransferase: 138104261, A4GALT.
  GM3 <=> GM2. UDP-N-acetyl-D-galactosamine + GM3 <=> UDP + GM2 (R05939, EC 2.4.1.92). Catalysed by (N-Acetylneuraminyl)-galactosylglucosylceramide N-acetylgalactosaminyltransferase: B4GALNT1 (138099972).
  GM2 <=> GM1. UDP-D-galactose + GM2 <=> UDP + GM1 (R05941, EC 2.4.1.62). Catalysed by ganglioside galactosyltransferase: 138101060.
  GM1 <=> GD1a. CMP-N-acetylneuraminate + GM1 <=> CMP + GD1a (R05942, EC 2.4.3.2). Catalysed by beta-galactoside alpha-2,3-sialyltransferase (sialyltransferase 4A): ST3GAL1; beta-galactoside alpha-2,3-sialyltransferase (sialyltransferase 4B): ST3GAL2.
  GD1a <=> GT1a. CMP-N-acetylneuraminate + GD1a <=> CMP + GT1a (R05943, EC 2.4.3.-). Catalysed by alpha-N-acetyl-neuraminate alpha-2,8-sialyltransferase (sialyltransferase 8E): ST8SIA5.
  GM2 <=> GM1. GM1 + H2O <=> GM2 + D-Galactose (R06010, EC 3.2.1.23). Catalysed by beta-galactosidase: GLB1.
  GM3 <=> GM2. GM2 + H2O <=> GM3 + N-Acetyl-D-galactosamine (R06004, EC 3.2.1.52). Catalysed by hexosaminidase: HEXB, HEXA.
  GD3 <=> GD2. UDP-N-acetyl-D-galactosamine + GD3 <=> UDP + GD2 (R05946, EC 2.4.1.92). Catalysed by (N-Acetylneuraminyl)-galactosylglucosylceramide N-acetylgalactosaminyltransferase: B4GALNT1.
  GD2 <=> GD1b. UDP-D-galactose + GD2 <=> UDP + GD1b (R05948, EC 2.4.1.62). Catalysed by ganglioside galactosyltransferase: 138101060.
  GD1b <=> GT1b. CMP-N-acetylneuraminate + GD1b <=> CMP + GT1b (R05949, EC 2.4.3.2). Catalysed by beta-galactoside alpha-2,3-sialyltransferase (sialyltransferase 4A): ST3GAL1; beta-galactoside alpha-2,3-sialyltransferase (sialyltransferase 4B): ST3GAL2.
  GT1b <=> GQ1b. CMP-N-acetylneuraminate + GT1b <=> CMP + GQ1b (R05950, EC 2.4.99.-). Catalysed by alpha-N-acetyl-neuraminate alpha-2,8-sialyltransferase (sialyltransferase 8E): ST8SIA5.
  GT3 <=> GT2. UDP-N-acetyl-D-galactosamine + GT3 <=> UDP + GT2 (R05952, EC 2.4.1.92). Catalysed by (N-Acetylneuraminyl)-galactosylglucosylceramide N-acetylgalactosaminyltransferase: B4GALNT1.
  GT2 <=> GT1c. UDP-D-galactose + GT2 <=> UDP + GT1c (R05953, EC 2.4.1.62). Catalysed by ganglioside galactosyltransferase: 138101060.
  Choline phosphate <=> Choline. Choline phosphate + H2O <=> Choline + Orthophosphate (R06871, EC 3.1.3.75). Catalysed by phosphoethanolamine/phosphocholine phosphatase: PHOSPHO1 (138099259).
  Phosphatidylethanolamine <=> Phosphatidate. Phosphatidylethanolamine + H2O <=> Ethanolamine + Phosphatidate (R02051, EC 3.1.4.4). Catalysed by phospholipase D1/2: PLD1; phospholipase D3/4: PLD3, PLD4.
  Phosphatidylethanolamine <=> Phosphatidylserine. Phosphatidylethanolamine + L-Serine <=> Phosphatidylserine + Ethanolamine (R07376, EC 2.7.8.29). Catalysed by phosphatidylserine synthase 2: PTDSS2 (138111047).
  CDP-diacylglycerol <=> Phosphatidylglycerophosphate. CDP-diacylglycerol + sn-Glycerol 3-phosphate <=> CMP + Phosphatidylglycerophosphate (R01801, EC 2.7.8.5). Catalysed by CDP-diacylglycerol---glycerol-3-phosphate 3-phosphatidyltransferase: PGS1 (138120312).
  CDP-diacylglycerol + Phosphatidylglycerol <=> Cardiolipin. Phosphatidylglycerol + CDP-diacylglycerol <=> Cardiolipin + CMP (R02030, EC 2.7.8.41). Catalysed by cardiolipin synthase (CMP-forming): CRLS1 (138107645).
  D-Glucose 6-phosphate <=> D-Glucose. ATP + D-Glucose <=> ADP + D-Glucose 6-phosphate (R00299, EC 2.7.1.1, 2.7.1.2). Catalysed by hexokinase: 138112232, HK3; glucokinase: GCK.
  D-Glucose 6-phosphate <=> D-Glucose. D-Glucose 6-phosphate + H2O <=> D-Glucose + Orthophosphate (R00303, EC 3.1.3.9). Catalysed by glucose-6-phosphatase: G6PC3, G6PC1, G6PC2.
  D-Glucose 6-phosphate <=> D-Fructose 6-phosphate (R00771, EC 5.3.1.9). Catalysed by glucose-6-phosphate isomerase: GPI.
  D-Glucose 6-phosphate <=> 1D-myo-Inositol 3-phosphate (R07324, EC 5.5.1.4). Catalysed by myo-inositol-1-phosphate synthase: ISYNA1 (138099695).
  D-Ornithine <=> 5-Amino-2-oxopentanoic acid. D-Ornithine + H2O + Oxygen <=> 5-Amino-2-oxopentanoic acid + Ammonia + Hydrogen peroxide (R02457, EC 1.4.3.3). Catalysed by D-amino-acid oxidase: DAO.
  Lactosylceramide <=> Glucosylceramide. Lactosylceramide + H2O <=> Glucosylceramide + D-Galactose (R03355, EC 3.2.1.23). Catalysed by beta-galactosidase: GLB1.
  Lactosylceramide <=> GA2. UDP-N-acetyl-D-galactosamine + Lactosylceramide <=> UDP + GA2 (R05938, EC 2.4.1.92). Catalysed by (N-Acetylneuraminyl)-galactosylglucosylceramide N-acetylgalactosaminyltransferase: B4GALNT1.
  GA2 <=> Asialo-GM1. UDP-D-galactose + GA2 <=> UDP + Asialo-GM1 (R05956, EC 2.4.1.62). Catalysed by ganglioside galactosyltransferase: 138101060.
  Asialo-GM1 <=> GM1b. CMP-N-acetylneuraminate + Asialo-GM1 <=> CMP + GM1b (R05957, EC 2.4.3.2). Catalysed by beta-galactoside alpha-2,3-sialyltransferase (sialyltransferase 4A): ST3GAL1; beta-galactoside alpha-2,3-sialyltransferase (sialyltransferase 4B): ST3GAL2.
  GM1b <=> GD1c. CMP-N-acetylneuraminate + GM1b <=> CMP + GD1c (R05958). Catalysed by alpha-N-acetyl-neuraminate alpha-2,8-sialyltransferase (sialyltransferase 8E): ST8SIA5.
  Lactosylceramide <=> Lactosylceramide sulfate. 3'-Phosphoadenylyl sulfate + Lactosylceramide <=> Adenosine 3',5'-bisphosphate + Lactosylceramide sulfate (R12960, EC 2.8.2.11). Catalysed by galactosylceramide sulfotransferase: GAL3ST1.
  Lactosylceramide sulfate <=> Gangliotriaosylceramide-II3 sulfate. UDP-N-acetyl-D-galactosamine + Lactosylceramide sulfate <=> UDP + Gangliotriaosylceramide-II3 sulfate (R12962, EC 2.4.1.92). Catalysed by (N-Acetylneuraminyl)-galactosylglucosylceramide N-acetylgalactosaminyltransferase: B4GALNT1.
  Lactosylceramide sulfate <=> Gangliotriaosylceramide-II3 sulfate. Gangliotriaosylceramide-II3 sulfate + H2O <=> Lactosylceramide sulfate + N-Acetyl-D-galactosamine (R12963, EC 3.2.1.52). Catalysed by hexosaminidase: HEXB, HEXA.
  Lactosylceramide <=> Lactosylceramide sulfate. Lactosylceramide sulfate + H2O <=> Lactosylceramide + Sulfate (R12961, EC 3.1.6.8). Catalysed by arylsulfatase A: ARSA.
  Glutathione <=> Cys-Gly. Glutathione + H2O <=> Cys-Gly + L-Glutamate (R00494, EC 3.4.19.13). Catalysed by gamma-glutamyltranspeptidase / glutathione hydrolase: GGT7 (138121113); gamma-glutamyltranspeptidase / glutathione hydrolase / leukotriene-C4 hydrolase: GGT1 (138119295), GGT5 (138119297).
  Cys-Gly <=> Glycine + L-Cysteine. Cys-Gly + H2O <=> L-Cysteine + Glycine (R00899, EC 3.4.11.1, 3.4.11.2). Catalysed by aminopeptidase N: ANPEP (138116467); cytosol aminopeptidase: LAP3 (138109939).
  Glutathione <=> (5-L-Glutamyl)-L-amino acid. Glutathione + L-Amino acid <=> Cys-Gly + (5-L-Glutamyl)-L-amino acid (R01262, EC 2.3.2.2). Catalysed by gamma-glutamyltranspeptidase / glutathione hydrolase: GGT7; gamma-glutamyltranspeptidase / glutathione hydrolase / leukotriene-C4 hydrolase: GGT1, GGT5.
  (5-L-Glutamyl)-L-amino acid <=> 5-Oxoproline. (5-L-Glutamyl)-L-amino acid <=> 5-Oxoproline + L-Amino acid (R03749, EC 4.3.2.9). Catalysed by gamma-glutamylcyclotransferase: GGCT.
  Glutathione <=> R-S-Glutathione. RX + Glutathione <=> Halide + R-S-Glutathione (R03522, EC 2.5.1.18). Catalysed by prostaglandin-H2 D-isomerase / glutathione transferase: HPGDS (138109517); glutathione S-transferase kappa 1: GSTK1 (138111771); glutathione transferase: LANCL1 (138113500).
  R-S-Glutathione <=> R-S-Cysteinylglycine. R-S-Glutathione + H2O <=> R-S-Cysteinylglycine + L-Glutamate (R03916, EC 2.3.2.2). Catalysed by gamma-glutamyltranspeptidase / glutathione hydrolase: GGT7; gamma-glutamyltranspeptidase / glutathione hydrolase / leukotriene-C4 hydrolase: GGT1, GGT5.
  R-S-Cysteinylglycine <=> S-Substituted L-cysteine. R-S-Cysteinylglycine + H2O <=> S-Substituted L-cysteine + Glycine (R04951, EC 3.4.11.1, 3.4.11.2). Catalysed by aminopeptidase N: ANPEP; cytosol aminopeptidase: LAP3.
  S-Substituted L-cysteine <=> S-Substituted N-acetyl-L-cysteine. Acetyl-CoA + S-Substituted L-cysteine <=> CoA + S-Substituted N-acetyl-L-cysteine (R04950, EC 2.3.1.80). Catalysed by N-acetyltransferase 8: NAT8 (138110114).
  Glutathione disulfide <=> Glutathione. 2 Glutathione + NADP+ <=> Glutathione disulfide + NADPH + H+ (R00115, EC 1.8.1.7). Catalysed by glutathione reductase (NADPH): GSR (138109287).
  Glutathione <=> 5-Oxoproline + Cys-Gly. Glutathione <=> Cys-Gly + 5-Oxoproline (R11861, EC 4.3.2.7). Catalysed by glutathione-specific gamma-glutamylcyclotransferase: CHAC2 (138107524), CHAC1 (138111483).
  Glutathione disulfide <=> Glutathione. Hydrogen peroxide + 2 Glutathione <=> Glutathione disulfide + 2 H2O (R00274, EC 1.11.1.9). Catalysed by glutathione peroxidase: GPX8 (138103619), GPX2 (138111248), GPX7 (138113838), GPX1 (138117677), GPX3 (138118402).
  Glutathione disulfide <=> Glutathione. Insulin + 2 Glutathione <=> Reduced insulin + Glutathione disulfide (R02824, EC 1.8.4.2). Catalysed by protein-disulfide reductase (glutathione): TXNDC12 (138114211).
  Glutathione disulfide <=> Glutathione. Lipid hydroperoxide + 2 Glutathione <=> Lipid + Glutathione disulfide + 2 H2O (R03167, EC 1.11.1.12). Catalysed by phospholipid-hydroperoxide glutathione peroxidase: GPX4 (138099554).
  Glutathione disulfide <=> Glutathione. Protein dithiol + Glutathione disulfide <=> Protein disulfide + 2 Glutathione (R03915, EC 1.8.4.2). Catalysed by protein-disulfide reductase (glutathione): TXNDC12.
  Glutathione disulfide <=> Glutathione. 2 Glutathione + ROOH <=> Glutathione disulfide + H2O + ROH (R12578, EC 1.11.1.27). Catalysed by peroxiredoxin 6: PRDX6.
  Lc4Cer <=> 3'-isoLM1. CMP-N-acetylneuraminate + Lc4Cer <=> CMP + 3'-isoLM1 (R06153, EC 2.4.3.6). Catalysed by N-acetyllactosaminide alpha-2,3-sialyltransferase (sialyltransferase 6): ST3GAL3 (138114079); beta-galactoside alpha-2,3-sialyltransferase (sialyltransferase 4C): ST3GAL4 (138098238).
  3'-isoLM1 <=> Fuc-3'-isoLM1. GDP-L-fucose + 3'-isoLM1 <=> GDP + Fuc-3'-isoLM1 (R06165, EC 2.4.1.65). Catalysed by galactoside 3(4)-fucosyltransferase 3: 138099765.
  IV2Fuc-Lc4Cer <=> IV2Fuc,III4Fuc-Lc4Cer. GDP-L-fucose + IV2Fuc-Lc4Cer <=> GDP + IV2Fuc,III4Fuc-Lc4Cer (R06163, EC 2.4.1.65). Catalysed by galactoside 3(4)-fucosyltransferase 3: 138099765.
  IV2Fuc-Lc4Cer <=> Type IB glycolipid. UDP-D-galactose + IV2Fuc-Lc4Cer <=> UDP + Type IB glycolipid (R06168, EC 2.4.1.37). Catalysed by histo-blood group ABO system transferase: 138099151.
  Type IB glycolipid <=> BLeb glycolipid. GDP-L-fucose + Type IB glycolipid <=> GDP + BLeb glycolipid (R06164, EC 2.4.1.65). Catalysed by galactoside 3(4)-fucosyltransferase 3: 138099765.
  Paragloboside <=> nLc5Cer. UDP-N-acetyl-D-glucosamine + Paragloboside <=> UDP + nLc5Cer (R05975, EC 2.4.1.149). Catalysed by N-acetyllactosaminide beta-1,3-N-acetylglucosaminyltransferase: B3GNT2 (138107643).
  nLc5Cer <=> nLc6Cer. UDP-D-galactose + nLc5Cer <=> UDP + nLc6Cer (R06033, EC 2.4.1.-). Catalysed by beta-1,4-galactosyltransferase 1: B4GALT1; beta-1,4-galactosyltransferase 3: B4GALT3, 138112998; beta-1,4-galactosyltransferase 4: B4GALT4.
  nLc6Cer <=> (Gal)3 (Glc)1 (GlcNAc)3 (Cer)1. UDP-N-acetyl-D-glucosamine + nLc6Cer <=> UDP + G00077 (R06189, EC 2.4.1.150). Catalysed by N-acetyllactosaminide beta-1,6-N-acetylglucosaminyltransferase: GCNT2 (138105186).
  Type II B antigen <=> III3,IV2Fuca,IV3Gala-nLc4-Cer. Type II B antigen + GDP-L-fucose <=> III3,IV2Fuca,IV3Gala-nLc4-Cer + GDP (R13174, EC 2.4.1.65). Catalysed by galactoside 3(4)-fucosyltransferase 3: 138099765.
  IV2Fuc-nLc4Cer <=> Type II B antigen. UDP-D-galactose + IV2Fuc-nLc4Cer <=> UDP + Type II B antigen (R06029, EC 2.4.1.37). Catalysed by histo-blood group ABO system transferase: 138099151.
  IV2Fuc-nLc4Cer <=> III3,IV2Fuc-nLc4Cer. GDP-L-fucose + IV2Fuc-nLc4Cer <=> GDP + III3,IV2Fuc-nLc4Cer (R06095, EC 2.4.1.152, 2.4.1.65). Catalysed by galactoside 3(4)-fucosyltransferase 3: 138099765; 4-galactosyl-N-acetylglucosaminide 3-alpha-L-fucosyltransferase: FUT9 (138107337).
  Paragloboside <=> III3Fuc-nLc4Cer. GDP-L-fucose + Paragloboside <=> GDP + III3Fuc-nLc4Cer (R06025, EC 2.4.1.152, 2.4.1.65). Catalysed by galactoside 3(4)-fucosyltransferase 3: 138099765; 4-galactosyl-N-acetylglucosaminide 3-alpha-L-fucosyltransferase: FUT9.
  Paragloboside <=> IV4Gala-nLc4-Cer. UDP-D-galactose + Paragloboside <=> UDP + IV4Gala-nLc4-Cer (R11375, EC 2.4.1.228). Catalysed by lactosylceramide 4-alpha-galactosyltransferase: 138104261, A4GALT.
  Paragloboside <=> PX2. UDP-N-acetyl-D-galactosamine + Paragloboside <=> UDP + PX2 (R11378, EC 2.4.1.79). Catalysed by galactosylgalactosylglucosylceramide beta-D-acetylgalactosaminyltransferase: B3GALNT1.
  Dolichyl diphosphate <=> Dolichyl phosphate. Dolichyl diphosphate + H2O <=> Dolichyl phosphate + Orthophosphate (R01004, EC 3.6.1.43). Catalysed by dolichyldiphosphatase: DOLPP1 (138119592).
  Peptide <=> L-Proline. Peptide + H2O <=> L-Proline + Peptide (R00135, EC 3.4.11.5). Catalysed by cytosol aminopeptidase: LAP3.
  Pyridoxal <=> Pyridoxal phosphate. Pyridoxal phosphate + H2O <=> Pyridoxal + Orthophosphate (R00173, EC 3.1.3.74). Catalysed by pyridoxal phosphatase: PDXP; pyridoxal phosphate phosphatase PHOSPHO2: PHOSPHO2.
  P1,P3-Bis(5'-adenosyl) triphosphate <=> ADP. P1,P3-Bis(5'-adenosyl) triphosphate + H2O <=> ADP + AMP (R00187, EC 3.6.1.29). Catalysed by bis(5'-adenosyl)-triphosphatase: FHIT (138117395); ectonucleotide pyrophosphatase/phosphodiesterase family member 4: ENPP4 (138108723).
  4-Hydroxy-2-oxoglutarate <=> Glyoxylate. 4-Hydroxy-2-oxoglutarate <=> Pyruvate + Glyoxylate (R00470, EC 4.1.3.16). Catalysed by 4-hydroxy-2-oxoglutarate aldolase: HOGA1.
  L-Asparagine <=> L-Aspartate. L-Asparagine + H2O <=> L-Aspartate + Ammonia (R00485, EC 3.5.1.1). Catalysed by L-asparaginase / beta-aspartyl-peptidase: ASRGL1 (138108530).
  L-Asparagine <=> L-Aspartate. ATP + L-Aspartate + L-Glutamine + H2O <=> AMP + Diphosphate + L-Asparagine + L-Glutamate (R00578, EC 6.3.5.4). Catalysed by asparagine synthase (glutamine-hydrolysing): 138106374.
  IDP <=> IMP. IDP + H2O <=> IMP + Orthophosphate (R00961, EC 3.6.1.6, 3.6.1.64). Catalysed by ectonucleoside triphosphate diphosphohydrolase 5/6: ENTPD6, ENTPD5; soluble calcium-activated nucleotidase 1: CANT1; ectonucleoside triphosphate diphosphohydrolase 4: ENTPD4; U8 snoRNA-decapping enzyme: 138100270.
  ITP <=> IMP. ITP + H2O <=> IMP + Diphosphate (R00720, EC 3.6.1.66). Catalysed by XTP/dITP diphosphohydrolase: ITPA.
  ITP <=> IDP. ATP + IDP <=> ADP + ITP (R00722, EC 2.7.4.6). Catalysed by nucleoside-diphosphate kinase: NME7, 138120506.
  Ethanol <=> Acetaldehyde. Ethanol + NADP+ <=> Acetaldehyde + NADPH + H+ (R00746, EC 1.1.1.2). Catalysed by alcohol dehydrogenase (NADP+): AKR1A1.
  Ethanol <=> Acetaldehyde. Ethanol + NAD+ <=> Acetaldehyde + NADH + H+ (R00754, EC 1.1.1.1). Catalysed by S-(hydroxymethyl)glutathione dehydrogenase / alcohol dehydrogenase: 138109533; alcohol dehydrogenase 1/7: 138109536.
  D-Sorbitol <=> D-Fructose. D-Sorbitol + NAD+ <=> D-Fructose + NADH + H+ (R00875, EC 1.1.1.14). Catalysed by L-iditol 2-dehydrogenase: SORD.
  beta-Alanyl-L-arginine <=> beta-Alanine. ATP + L-Arginine + beta-Alanine <=> ADP + Orthophosphate + beta-Alanyl-L-arginine (R00912, EC 6.3.2.11). Catalysed by carnosine synthase: CARNS1.
  P1,P4-Bis(5'-uridyl) tetraphosphate <=> UTP. P1,P4-Bis(5'-uridyl) tetraphosphate + H2O <=> UTP + UMP (R00969, EC 3.6.1.17). Catalysed by bis(5'-nucleosidyl)-tetraphosphatase: NUDT2.
  Dolichyl phosphate D-mannose <=> GDP-mannose + Dolichyl phosphate. GDP-mannose + Dolichyl phosphate <=> GDP + Dolichyl phosphate D-mannose (R01009, EC 2.4.1.83). Catalysed by dolichol-phosphate mannosyltransferase: DPM1 (138120908); dolichol phosphate-mannose biosynthesis regulatory protein: DPM2; dolichol-phosphate mannosyltransferase subunit 3: DPM3 (138098631).
  D-Ribose <=> D-Ribose 5-phosphate. ATP + D-Ribose <=> ADP + D-Ribose 5-phosphate (R01051, EC 2.7.1.15). Catalysed by ribokinase: RBKS (138107925).
  ADP-ribose <=> D-Ribose 5-phosphate. ADP-ribose + H2O <=> AMP + D-Ribose 5-phosphate (R01054, EC 3.6.1.13, 3.6.1.53). Catalysed by manganese-dependent ADP-ribose/CDP-alcohol diphosphatase: ADPRM (138120371); ADP-ribose diphosphatase / 8-oxo-dGDP phosphatase / ADP-D-ribose pyrophosphorylase: NUDT5 (138121391); ADP-ribose diphosphatase: 138100622, NUDT9 (138109421).
  Histamine <=> L-Histidine. L-Histidine <=> Histamine + CO2 (R01167, EC 4.1.1.22). Catalysed by histidine decarboxylase: HDC (138116213).
  P1,P4-Bis(5'-guanosyl) tetraphosphate <=> GTP. P1,P4-Bis(5'-guanosyl) tetraphosphate + H2O <=> GTP + GMP (R01232, EC 3.6.1.17). Catalysed by bis(5'-nucleosidyl)-tetraphosphatase: NUDT2.
  2-Oxosuccinamate <=> Oxaloacetate. 2-Oxosuccinamate + H2O <=> Oxaloacetate + Ammonia (R00348, EC 3.5.1.3). Catalysed by omega-amidase: NIT2.
  Acyl-[acyl-carrier protein] <=> trans-2,3-Dehydroacyl-[acyl-carrier protein]. Acyl-[acyl-carrier protein] + NADP+ <=> trans-2,3-Dehydroacyl-[acyl-carrier protein] + NADPH + H+ (R01404, EC 1.3.1.-). Catalysed by fatty acid synthase, animal type: FASN; mitochondrial enoyl-[acyl-carrier protein] reductase / trans-2-enoyl-CoA reductase: MECR.
  D-Xylose <=> D-Xylonolactone. D-Xylose + NADP+ <=> D-Xylonolactone + NADPH + H+ (R01430, EC 1.1.1.179). Catalysed by dihydrodiol dehydrogenase / D-xylose 1-dehydrogenase (NADP): DHDH (138101494).
  Cob(I)alamin <=> Cobamide coenzyme. ATP + Cob(I)alamin <=> Triphosphate + Cobamide coenzyme (R01492, EC 2.5.1.17). Catalysed by cob(I)alamin adenosyltransferase: MMAB.
  Deoxycytidine <=> dCMP. dCMP + H2O <=> Deoxycytidine + Orthophosphate (R01664, EC 3.1.3.5, 3.1.3.89). Catalysed by 5'-nucleotidase: NT5C1B, 138111359, NT5C2, NT5M, NT5C, 138121820, NT5C1A; 5'-deoxynucleotidase: HDDC2; 5'-nucleotidase: NT5E.
  Deoxycytidine <=> dCMP. ATP + Deoxycytidine <=> ADP + dCMP (R01666, EC 2.7.1.74). Catalysed by deoxycitidine/deoxyadenosine/deoxyguanosine kinase: DCK, 138118112.
  Pyridoxal <=> 4-Pyridoxate. Pyridoxal + Oxygen + H2O <=> 4-Pyridoxate + Hydrogen peroxide (R01709, EC 1.2.3.1). Catalysed by aldehyde oxidase: AOX1.
  Pyridoxal <=> Pyridoxamine. Pyridoxamine + H2O + Oxygen <=> Pyridoxal + Ammonia + Hydrogen peroxide (R01710, EC 1.4.3.5). Catalysed by pyridoxamine 5'-phosphate oxidase: PNPO.
  Pyridoxal <=> Pyridoxine. Pyridoxine + Oxygen <=> Pyridoxal + Hydrogen peroxide (R01711, EC 1.4.3.5). Catalysed by pyridoxamine 5'-phosphate oxidase: PNPO.
  (R)-S-Lactoylglutathione <=> (R)-Lactate. (R)-S-Lactoylglutathione + H2O <=> Glutathione + (R)-Lactate (R01736, EC 3.1.2.6). Catalysed by hydroxyacylglutathione hydrolase: HAGH (138118966).
  Sedoheptulose <=> Sedoheptulose 7-phosphate. ATP + Sedoheptulose <=> ADP + Sedoheptulose 7-phosphate (R01844, EC 2.7.1.14). Catalysed by sedoheptulokinase: SHPK (138120555).
  D-Glucosamine <=> D-Glucosamine 6-phosphate. ATP + D-Glucosamine <=> ADP + D-Glucosamine 6-phosphate (R01961, EC 2.7.1.1). Catalysed by hexokinase: 138112232, HK3.
  Histamine <=> Imidazole-4-acetaldehyde. Histamine + Oxygen + H2O <=> Imidazole-4-acetaldehyde + Ammonia + Hydrogen peroxide (R02150, EC 1.4.3.22). Catalysed by diamine oxidase: AOC1.

This pathway is Metabolic pathways - Aphelocoma coerulescens (scrub jay).
KEGG pathway acoe01100
